Sulfur cycle - Arthrobacter zhaoxinii
KEGG pathway azx01320
Organism: Arthrobacter zhaoxinii (Prokaryotes > Bacteria > Actinomycetota > Arthrobacter)
Projected from a reference pathway through KEGG orthologs, so not all of it need apply to this organism.
Class: Pathway map

[Reactions]
  Hydrogen sulfide => L-Cysteine. O-Acetyl-L-serine + Hydrogen sulfide <=> L-Cysteine + Acetate (R00897, EC 2.5.1.47). Catalysed by cysteine synthase: cysK (N2K95_10140).

[Modules complete in this genome]
  Cysteine biosynthesis, serine => cysteine (M00021)
